One subsystem of 908337.3 (emmamglass/ProbioticsAndWomensHealth), a genome-scale metabolic model of Eremococcus coleocola ACS-139-V-Col8: 7 reactions and 16 genes.
The model file names no subsystems; reactions are grouped by the subsystem or pathway that their identifiers have in BiGG, VMH, KEGG or MetaCyc, so a group may be only a fragment of its pathway.
Identifiers like stk:STP_0469 are KEGG genes, often of other species, which seem to stand in for this genome's matching genes.

reaction | equation | compartment | EC | gene rule | PMID
Acetyl-Coa C-Acyltransferase, Putative / 3-Ketoacyl-Coa Thiolase, Putative | 2 Acetyl-CoA <-> Acetoacetyl-CoA + CoA | cytosol | 2.3.1.9 | stk:STP_0469 or dmt:DESME_09075 or vpi:BW732_07145 or jda:BW727_101415 | -
Long-Chain-3-Hydroxyacyl-Coa Dehydrogenase | NAD + (S)-3-Hydroxybutyryl-CoA <-> NADH + H+ + Acetoacetyl-CoA | cytosol | 1.1.1.211, 1.1.1.35 | crn:CAR_c16350 | -
Butanoyl-CoA:oxygen 2-oxidoreductase | FAD + Butyryl-CoA <-> FADH2 + Crotonyl-CoA | cytosol | 1.3.3.6, 1.3.8.1, 1.3.99.- | crn:CAR_c21860 | -
Probable Enoyl-Coa Hydratase/Isomerase | H2O + Crotonyl-CoA <-> (S)-3-Hydroxybutyryl-CoA | cytosol | 4.2.1.-, 4.2.1.17, 4.2.1.55 | vpi:BW732_07155 or dex:HWD60_13890 or carg:RSJ17_19865 or jda:BW727_101412 | -
Glutaryl-CoA:(acceptor) 2,3-oxidoreductase (decarboxylating) | FAD + H+ + Glutaryl-CoA <-> CO2 + Crotonyl-CoA + FADH2 | cytosol | 1.3.99.7 | strn:SNAG_1868 or jpo:G7058_07190 or vte:BHY08_08285 | -
primary_alcohol:NAD+ oxidoreductase | 1-Alcohol + NAD <-> NADH + H+ + RCHO | cytosol | 1.1.1.1, 1.1.1.71 | strn:SNAG_0255 | -
Aldehyde:NAD+ oxidoreductase | RCHO + H2O + NAD <-> Fatty acid + NADH + 2 H+ | cytosol | 1.2.1.3, 1.2.1.5 | asan:AWM72_02690 or asan:AWM72_05480 | -

Subsystem: Fatty Acid Degradation